# Biosynthesis of secondary metabolites - Escherichia coli O157:H7 Xuzhou21 (EHEC) (part 2 of 3)
KEGG pathway elx01110
Organism: Escherichia coli O157:H7 Xuzhou21 (EHEC) (Prokaryotes > Bacteria > Enterobacteria > Escherichia)
Projected from a reference pathway through KEGG orthologs, so not all of it need apply to this organism.

[Threonine biosynthesis, aspartate => homoserine => threonine (module M00018, complete in this genome)]
(3) L-Aspartate 4-semialdehyde <=> L-Homoserine. L-Homoserine + NAD+ <=> L-Aspartate 4-semialdehyde + NADH + H+ (R01773, EC 1.1.1.3). Catalysed by bifunctional aspartokinase / homoserine dehydrogenase 1: thrA; bifunctional aspartokinase / homoserine dehydrogenase 2: metL. Alternatively: L-Homoserine + NADP+ <=> L-Aspartate 4-semialdehyde + NADPH + H+ (R01775, EC 1.1.1.3). Catalysed by bifunctional aspartokinase / homoserine dehydrogenase 1: thrA; bifunctional aspartokinase / homoserine dehydrogenase 2: metL.
(4) L-Homoserine <=> O-Phospho-L-homoserine. ATP + L-Homoserine <=> ADP + O-Phospho-L-homoserine (R01771, EC 2.7.1.39). Catalysed by homoserine kinase: CDCO157_0003.
(5) O-Phospho-L-homoserine <=> L-Threonine. O-Phospho-L-homoserine + H2O <=> L-Threonine + Orthophosphate (R01466, EC 4.2.3.1). Catalysed by threonine synthase: CDCO157_0004.

[Pantothenate biosynthesis, valine/L-aspartate => pantothenate (module M00119, complete in this genome)]
(1) L-Valine <=> 3-Methyl-2-oxobutanoic acid. Reaction R01214 (CDCO157_4440), as in step 5 of module M00019.
(2) 3-Methyl-2-oxobutanoic acid <=> 2-Dehydropantoate. 5,10-Methylenetetrahydrofolate + 3-Methyl-2-oxobutanoic acid + H2O <=> Tetrahydrofolate + 2-Dehydropantoate (R01226, EC 2.1.2.11). Catalysed by 3-methyl-2-oxobutanoate hydroxymethyltransferase: panB (CDCO157_0136).
(3) 2-Dehydropantoate <=> (R)-Pantoate. (R)-Pantoate + NADP+ <=> 2-Dehydropantoate + NADPH + H+ (R02472, EC 1.1.1.169). Catalysed by 2-dehydropantoate 2-reductase: CDCO157_0467.
(4) New starting compound: L-Aspartate <=> beta-Alanine. L-Aspartate <=> beta-Alanine + CO2 (R00489, EC 4.1.1.11, 4.1.1.15). Catalysed by aspartate 1-decarboxylase: CDCO157_0133; glutamate decarboxylase: CDCO157_1940, CDCO157_4135.
(5) (R)-Pantoate + beta-Alanine <=> Pantothenate. ATP + (R)-Pantoate + beta-Alanine <=> AMP + Diphosphate + Pantothenate (R02473, EC 6.3.2.1). Catalysed by pantoate--beta-alanine ligase: panC (CDCO157_0135).

[Leucine biosynthesis, 2-oxoisovalerate => 2-oxoisocaproate (module M00432, complete in this genome)]
(1) 3-Methyl-2-oxobutanoic acid + Acetyl-CoA <=> alpha-Isopropylmalate. alpha-Isopropylmalate + CoA <=> Acetyl-CoA + 3-Methyl-2-oxobutanoic acid + H2O (R01213, EC 2.3.3.13). Catalysed by 2-isopropylmalate synthase: CDCO157_0077.
(2) alpha-Isopropylmalate <=> (2R,3S)-3-Isopropylmalate. alpha-Isopropylmalate <=> 2-Isopropylmaleate + H2O (R03968, EC 4.2.1.33). Catalysed by 3-isopropylmalate/(R)-2-methylmalate dehydratase large subunit: CDCO157_0075; 3-isopropylmalate/(R)-2-methylmalate dehydratase small subunit: leuD (CDCO157_0074). Then: (2R,3S)-3-Isopropylmalate <=> 2-Isopropylmaleate + H2O (R04001, EC 4.2.1.33). Catalysed by 3-isopropylmalate/(R)-2-methylmalate dehydratase large subunit: CDCO157_0075; 3-isopropylmalate/(R)-2-methylmalate dehydratase small subunit: leuD.
(3) (2R,3S)-3-Isopropylmalate => 4-Methyl-2-oxopentanoate. (2R,3S)-3-Isopropylmalate + NAD+ <=> (2S)-2-Isopropyl-3-oxosuccinate + NADH + H+ (R04426, EC 1.1.1.85). Catalysed by 3-isopropylmalate dehydrogenase: CDCO157_0076. Then: 4-Methyl-2-oxopentanoate + CO2 <=> (2S)-2-Isopropyl-3-oxosuccinate (R01652). Non-enzymatic.

[Phenylalanine biosynthesis, chorismate => phenylpyruvate => phenylalanine (module M00024, complete in this genome)]
(1) Chorismate <=> Prephenate (R01715, EC 5.4.99.5). Catalysed by chorismate mutase / prephenate dehydratase: pheA (CDCO157_3228); chorismate mutase / prephenate dehydrogenase: tyrA (CDCO157_3229).
(2) Prephenate <=> Phenylpyruvate. Prephenate <=> Phenylpyruvate + H2O + CO2 (R01373, EC 4.2.1.51). Catalysed by chorismate mutase / prephenate dehydratase: pheA.
(3) Phenylpyruvate <=> L-Phenylalanine. L-Phenylalanine + 2-Oxoglutarate <=> Phenylpyruvate + L-Glutamate (R00694, EC 2.6.1.1, 2.6.1.57, 2.6.1.9). Catalysed by aspartate aminotransferase: CDCO157_0987; histidinol-phosphate aminotransferase: CDCO157_2604; aromatic-amino-acid transaminase: CDCO157_4719.

[Cysteine biosynthesis, serine => cysteine (module M00021, complete in this genome)]
(1) L-Serine <=> O-Acetyl-L-serine. L-Serine + Acetyl-CoA <=> O-Acetyl-L-serine + CoA (R00586, EC 2.3.1.30). Catalysed by serine O-acetyltransferase: cysE (CDCO157_4222).
(2) O-Acetyl-L-serine + Hydrogen sulfide <=> L-Cysteine. O-Acetyl-L-serine + Hydrogen sulfide <=> L-Cysteine + Acetate (R00897, EC 2.5.1.47). Catalysed by cysteine synthase: CDCO157_3051.

[C10-C20 isoprenoid biosynthesis, bacteria (module M00364, complete in this genome)]
(1) Dimethylallyl diphosphate + Isopentenyl diphosphate <=> Geranyl diphosphate. Dimethylallyl diphosphate + Isopentenyl diphosphate <=> Diphosphate + Geranyl diphosphate (R01658, EC 2.5.1.1). Catalysed by farnesyl diphosphate synthase: CDCO157_0463.
(2) Geranyl diphosphate + Isopentenyl diphosphate <=> trans,trans-Farnesyl diphosphate. Geranyl diphosphate + Isopentenyl diphosphate <=> Diphosphate + trans,trans-Farnesyl diphosphate (R02003, EC 2.5.1.10). Catalysed by farnesyl diphosphate synthase: CDCO157_0463.
(3) trans,trans-Farnesyl diphosphate + Isopentenyl diphosphate <=> Geranylgeranyl diphosphate. Reaction R02061. No gene is listed for this step.

[Lysine biosynthesis, DAP aminotransferase pathway, aspartate => lysine (module M00527, partly present)]
(1) L-Aspartate <=> 4-Phospho-L-aspartate. Reaction R00480 (CDCO157_4690, thrA, metL), as in step 1 of module M00018.
(2) 4-Phospho-L-aspartate <=> L-Aspartate 4-semialdehyde. Reaction R02291 (CDCO157_4019), as in step 2 of module M00018.
(3) L-Aspartate 4-semialdehyde <=> (2S,4S)-4-Hydroxy-2,3,4,5-tetrahydrodipicolinate. L-Aspartate 4-semialdehyde + Pyruvate <=> (2S,4S)-4-Hydroxy-2,3,4,5-tetrahydrodipicolinate + H2O (R10147, EC 4.3.3.7). Catalysed by 4-hydroxy-tetrahydrodipicolinate synthase: dapA (CDCO157_3106).
(4) (2S,4S)-4-Hydroxy-2,3,4,5-tetrahydrodipicolinate <=> 2,3,4,5-Tetrahydrodipicolinate. 2,3,4,5-Tetrahydrodipicolinate + NAD+ + H2O <=> (2S,4S)-4-Hydroxy-2,3,4,5-tetrahydrodipicolinate + NADH + H+ (R04198, EC 1.17.1.8). Catalysed by 4-hydroxy-tetrahydrodipicolinate reductase: CDCO157_0032. Alternatively: 2,3,4,5-Tetrahydrodipicolinate + NADP+ + H2O <=> (2S,4S)-4-Hydroxy-2,3,4,5-tetrahydrodipicolinate + NADPH + H+ (R04199, EC 1.17.1.8). Catalysed by 4-hydroxy-tetrahydrodipicolinate reductase: CDCO157_0032.
(5) 2,3,4,5-Tetrahydrodipicolinate <=> LL-2,6-Diaminoheptanedioate. Reaction R07613. No gene is listed for this step.
(6) LL-2,6-Diaminoheptanedioate <=> meso-2,6-Diaminoheptanedioate (R02735, EC 5.1.1.7). Catalysed by diaminopimelate epimerase: dapF (CDCO157_4477).
(7) meso-2,6-Diaminoheptanedioate <=> L-Lysine. meso-2,6-Diaminoheptanedioate <=> L-Lysine + CO2 (R00451, EC 4.1.1.20). Catalysed by diaminopimelate decarboxylase: CDCO157_3450.

[Ornithine-ammonia cycle (module M00978, partly present)]
(1) Ammonia <=> L-Glutamine. ATP + L-Glutamate + Ammonia <=> ADP + Orthophosphate + L-Glutamine (R00253, EC 6.3.1.2). Catalysed by glutamine synthetase: glnA (CDCO157_4531).
(2) L-Glutamine <=> Carbamoyl phosphate. 2 ATP + L-Glutamine + HCO3- + H2O <=> 2 ADP + Orthophosphate + L-Glutamate + Carbamoyl phosphate (R00575, EC 6.3.5.5). Catalysed by carbamoyl-phosphate synthase large subunit: carB (CDCO157_0034); carbamoyl-phosphate synthase small subunit: CDCO157_0033.
(3) Carbamoyl phosphate <=> L-Citrulline. Carbamoyl phosphate + L-Ornithine <=> Orthophosphate + L-Citrulline (R01398, EC 2.1.3.3). Catalysed by ornithine carbamoyltransferase: CDCO157_4915.
(4) L-Citrulline <=> N-(L-Arginino)succinate. ATP + L-Citrulline + L-Aspartate <=> AMP + Diphosphate + N-(L-Arginino)succinate (R01954, EC 6.3.4.5). Catalysed by argininosuccinate synthase: CDCO157_3793.
(5) N-(L-Arginino)succinate <=> L-Arginine. N-(L-Arginino)succinate <=> Fumarate + L-Arginine (R01086, EC 4.3.2.1). Catalysed by argininosuccinate lyase: CDCO157_4629.
(6) L-Arginine <=> CO2 + Ammonia. Reaction R13308. No gene is listed for this step.

[Trehalose biosynthesis, D-glucose-1P => trehalose (module M00565, partly present)]
(1) D-Glucose 1-phosphate <=> ADP-glucose. ATP + D-Glucose 1-phosphate <=> Diphosphate + ADP-glucose (R00948, EC 2.7.7.27). Catalysed by glucose-1-phosphate adenylyltransferase: glgC (CDCO157_4016).
(2) ADP-glucose <=> Amylose. ADP-glucose + Amylose <=> ADP + Amylose (R02421, EC 2.4.1.21). Catalysed by starch synthase: glgA (CDCO157_4015).
(3) Amylose <=> Starch (R02110, EC 2.4.1.18). Catalysed by 1,4-alpha-glucan branching enzyme: CDCO157_4018.
(4) Starch <=> Maltodextrin. Reaction R11261. No gene is listed for this step.
(5) Maltodextrin <=> 1-alpha-D-[(1->4)-alpha-D-Glucosyl](n-1)-alpha-D-glucopyranoside. Reaction R01824. No gene is listed for this step.
(6) 1-alpha-D-[(1->4)-alpha-D-Glucosyl](n-1)-alpha-D-glucopyranoside <=> alpha,alpha-Trehalose. Reaction R11256. No gene is listed for this step.

[dTDP-L-Rha biosynthesis, Glc-1P => dTDP-L-Rha (module M00793, partly present)]
(1) D-Glucose 1-phosphate <=> dTDP-glucose. dTTP + D-Glucose 1-phosphate <=> Diphosphate + dTDP-glucose (R02328, EC 2.7.7.24). Catalysed by glucose-1-phosphate thymidylyltransferase: CDCO157_4459.
(2) dTDP-glucose <=> dTDP-4-oxo-6-deoxy-D-glucose. dTDP-glucose <=> dTDP-4-oxo-6-deoxy-D-glucose + H2O (R06513, EC 4.2.1.46). Catalysed by dTDP-glucose 4,6-dehydratase: CDCO157_4458.
(3) dTDP-4-oxo-6-deoxy-D-glucose <=> dTDP-4-dehydro-beta-L-rhamnose. Reaction R06514. No gene is listed for this step.
(4) dTDP-4-dehydro-beta-L-rhamnose <=> dTDP-L-rhamnose. Reaction R02777. No gene is listed for this step.

[Further reactions]
3-Oxo-OPC8-CoA <=> OPC6-CoA. OPC6-CoA + Acetyl-CoA <=> CoA + 3-Oxo-OPC8-CoA (R07891, EC 2.3.1.16). Catalysed by acetyl-CoA acyltransferase: fadI (CDCO157_2990), fadA (CDCO157_4511).
3-Oxo-OPC6-CoA <=> OPC4-CoA. OPC4-CoA + Acetyl-CoA <=> CoA + 3-Oxo-OPC6-CoA (R07895, EC 2.3.1.16). Catalysed by acetyl-CoA acyltransferase: fadI, fadA.
3-Oxo-OPC4-CoA <=> (+)-7-Isojasmonic acid CoA. (+)-7-Isojasmonic acid CoA + Acetyl-CoA <=> CoA + 3-Oxo-OPC4-CoA (R07899, EC 2.3.1.16). Catalysed by acetyl-CoA acyltransferase: fadI, fadA.
Acetyl-CoA <=> Acetoacetyl-CoA. 2 Acetyl-CoA <=> CoA + Acetoacetyl-CoA (R00238, EC 2.3.1.16, 2.3.1.9). Catalysed by acetyl-CoA C-acetyltransferase: CDCO157_3456; acetyl-CoA acyltransferase: fadI, fadA.
trans-Anhydromevalonate 5-phosphate <=> Isopentenyl phosphate. trans-Anhydromevalonate 5-phosphate <=> Isopentenyl phosphate + CO2 (R12895, EC 4.1.1.126). Catalysed by flavin prenyltransferase: CDCO157_2959, CDCO157_3353.
2-Phosphoglycolate <=> Glycolate. 2-Phosphoglycolate + H2O <=> Glycolate + Orthophosphate (R01334, EC 3.1.3.18). Catalysed by phosphoglycolate phosphatase: CDCO157_3968.
Hydrogen peroxide <=> Oxygen. 2 Hydrogen peroxide <=> Oxygen + 2 H2O (R00009, EC 1.11.1.6). Catalysed by catalase: katE (CDCO157_2272).
Glycine <=> L-Serine. 5,10-Methylenetetrahydrofolate + Glycine + H2O <=> Tetrahydrofolate + L-Serine (R00945, EC 2.1.2.1). Catalysed by glycine hydroxymethyltransferase: glyA (CDCO157_3185).
Hydroxypyruvate <=> D-Glycerate. D-Glycerate + NAD+ <=> Hydroxypyruvate + NADH + H+ (R01388, EC 1.1.1.81). Catalysed by glyoxylate/hydroxypyruvate/2-ketogluconate reductase: CDCO157_4174; glyoxylate/hydroxypyruvate reductase: CDCO157_1346.
Hydroxypyruvate <=> D-Glycerate. D-Glycerate + NADP+ <=> Hydroxypyruvate + NADPH + H+ (R01392, EC 1.1.1.79, 1.1.1.81). Catalysed by glyoxylate/hydroxypyruvate/2-ketogluconate reductase: CDCO157_4174; glyoxylate/hydroxypyruvate reductase: CDCO157_1346.
Glycine <=> Ammonia. Glycine + Tetrahydrofolate + NAD+ <=> 5,10-Methylenetetrahydrofolate + Ammonia + CO2 + NADH + H+ (R01221, EC 1.4.1.27). Catalysed by glycine cleavage system P protein (glycine dehydrogenase): CDCO157_3527; dihydrolipoyl dehydrogenase: lpdA (CDCO157_0118); glycine cleavage system T protein (aminomethyltransferase): gcvT (CDCO157_3529); glycine cleavage system H protein: CDCO157_3528.
D-Fructose 6-phosphate <=> D-Mannose 6-phosphate. D-Mannose 6-phosphate <=> D-Fructose 6-phosphate (R00772, EC 5.3.1.8). Catalysed by mannose-6-phosphate isomerase: CDCO157_2156.
D-Mannose 6-phosphate <=> D-Mannose 1-phosphate (R01818, EC 5.4.2.8). Catalysed by phosphomannomutase: CDCO157_2614, CDCO157_2633.
D-Mannose 1-phosphate <=> GDP-mannose. GTP + D-Mannose 1-phosphate <=> Diphosphate + GDP-mannose (R00885, EC 2.7.7.13). Catalysed by mannose-1-phosphate guanylyltransferase: CDCO157_2615, CDCO157_2634.
Anthraniloyl-CoA <=> 2-Methylquinolin-4-ol. Anthraniloyl-CoA + 2 Malonyl-CoA <=> 2-Methylquinolin-4-ol + 3 CO2 + 3 CoA (R12049, EC 2.3.1.-). Catalysed by acyl carrier protein: CDCO157_1233, acpP (CDCO157_1407), CDCO157_4065, CDCO157_4066.
Indoleglycerol phosphate <=> Indole. Indoleglycerol phosphate <=> Indole + D-Glyceraldehyde 3-phosphate (R02340, EC 4.2.1.20). Catalysed by tryptophan synthase alpha chain: trpA; tryptophan synthase beta chain: CDCO157_1753.
L-Methionine <=> S-Adenosyl-L-methionine. Orthophosphate + Diphosphate + S-Adenosyl-L-methionine <=> ATP + L-Methionine + H2O (R00177, EC 2.5.1.6). Catalysed by S-adenosylmethionine synthetase: CDCO157_3569.
Prephenate <=> L-Arogenate. Oxaloacetate + L-Arogenate <=> L-Aspartate + Prephenate (R01731, EC 2.6.1.57). Catalysed by aromatic-amino-acid transaminase: CDCO157_4719.
L-Arogenate <=> L-Phenylalanine. L-Arogenate <=> L-Phenylalanine + H2O + CO2 (R00691, EC 4.2.1.51). Catalysed by chorismate mutase / prephenate dehydratase: pheA.
L-Lysine <=> Cadaverine. L-Lysine <=> Cadaverine + CO2 (R00462, EC 4.1.1.18). Catalysed by lysine decarboxylase: CDCO157_0186, CDCO157_4798.
L-Glutamate + L-Cysteine => gamma-L-Glutamyl-L-cysteine. ATP + L-Glutamate + L-Cysteine <=> ADP + Orthophosphate + gamma-L-Glutamyl-L-cysteine (R00894, EC 6.3.2.2). Catalysed by glutamate---cysteine ligase: CDCO157_3311.
trans,trans-Farnesyl diphosphate <=> di-trans,poly-cis-Undecaprenyl diphosphate. trans,trans-Farnesyl diphosphate + 8 Isopentenyl diphosphate <=> di-trans,poly-cis-Undecaprenyl diphosphate + 8 Diphosphate (R06447, EC 2.5.1.31). Catalysed by undecaprenyl diphosphate synthase: CDCO157_0174.
trans,trans-Farnesyl diphosphate <=> all-trans-Octaprenyl diphosphate. trans,trans-Farnesyl diphosphate + 5 Isopentenyl diphosphate <=> all-trans-Octaprenyl diphosphate + 5 Diphosphate (R09248, EC 2.5.1.90). Catalysed by octaprenyl-diphosphate synthase: CDCO157_3807.
Acyl-carrier protein + Malonyl-CoA <=> Malonyl-[acyl-carrier protein]. Malonyl-CoA + Acyl-carrier protein <=> CoA + Malonyl-[acyl-carrier protein] (R01626, EC 2.3.1.39). Catalysed by [acyl-carrier-protein] S-malonyltransferase: CDCO157_1243, CDCO157_1405.
Acetyl-CoA <=> Malonyl-CoA. ATP + Acetyl-CoA + HCO3- <=> ADP + Orthophosphate + Malonyl-CoA (R00742, EC 6.4.1.2). Catalysed by acetyl-CoA carboxylase, biotin carboxylase subunit: CDCO157_3868; acetyl-CoA carboxylase carboxyl transferase subunit alpha: CDCO157_0185; acetyl-CoA carboxylase carboxyl transferase subunit beta: CDCO157_2964; acetyl-CoA carboxylase biotin carboxyl carrier protein: CDCO157_3867.
Acetate <=> Acetyl-CoA. ATP + Acetate + CoA <=> AMP + Diphosphate + Acetyl-CoA (R00235, EC 6.2.1.1). Catalysed by acetyl-CoA synthetase: CDCO157_4735.
Propanoyl-CoA + Acetyl-CoA <=> 2-Methylacetoacetyl-CoA. Propanoyl-CoA + Acetyl-CoA <=> CoA + 2-Methylacetoacetyl-CoA (R00927, EC 2.3.1.16). Catalysed by acetyl-CoA acyltransferase: fadI, fadA.
cis-beta-D-Glucosyl-2-hydroxycinnamate <=> cis-2-Hydroxycinnamate. cis-beta-D-Glucosyl-2-hydroxycinnamate + H2O <=> cis-2-Hydroxycinnamate + D-Glucose (R04998, EC 3.2.1.21). Catalysed by beta-glucosidase: CDCO157_2782.
Acetaldehyde <=> Acetate. Acetaldehyde + NADP+ + H2O <=> Acetate + NADPH + H+ (R00711, EC 1.2.1.-). Catalysed by aldehyde dehydrogenase: CDCO157_4201.
Malonyl-CoA <=> Dodecanoyl-[acyl-carrier protein]. Malonyl-CoA + Acetyl-CoA <=> Dodecanoyl-[acyl-carrier protein] (R11671). Catalysed by 3-oxoacyl-[acyl-carrier protein] reductase: fabG (CDCO157_1406), fabG (CDCO157_4077); enoyl-[acyl-carrier protein] reductase I: CDCO157_1781; [acyl-carrier-protein] S-malonyltransferase: CDCO157_1243, CDCO157_1405.
L-Aspartate <=> Oxaloacetate. L-Aspartate + 2-Oxoglutarate <=> Oxaloacetate + L-Glutamate (R00355, EC 2.6.1.1). Catalysed by aspartate aminotransferase: CDCO157_0987.
Oxaloacetate <=> Phosphoenolpyruvate. ATP + Oxaloacetate <=> ADP + Phosphoenolpyruvate + CO2 (R00341, EC 4.1.1.49). Catalysed by phosphoenolpyruvate carboxykinase (ATP): CDCO157_3986.
Phosphoenolpyruvate + Glycerone <=> Pyruvate + Glycerone phosphate (R01012, EC 2.7.1.121). Catalysed by phosphoenolpyruvate---glycerone phosphotransferase subunit DhaK: CDCO157_1632.
Pyruvate <=> Phosphoenolpyruvate. ATP + Pyruvate + H2O <=> AMP + Phosphoenolpyruvate + Orthophosphate (R00199, EC 2.7.9.2). Catalysed by pyruvate, water dikinase: CDCO157_2243.
Pyruvate <=> Phosphoenolpyruvate. ATP + Pyruvate <=> ADP + Phosphoenolpyruvate (R00200, EC 2.7.1.40). Catalysed by pyruvate kinase: CDCO157_2217, CDCO157_2399.
Pyruvate <=> Acetyl-CoA. Pyruvate + CoA + NAD+ <=> Acetyl-CoA + CO2 + NADH + H+ (R00209, EC 1.2.1.104). Catalysed by pyruvate dehydrogenase E1 component: aceE (CDCO157_0116); dihydrolipoyl dehydrogenase: lpdA; pyruvate dehydrogenase E2 component (dihydrolipoyllysine-residue acetyltransferase): aceF (CDCO157_0117).
Pyruvate <=> Acetyl-CoA. 2 Reduced ferredoxin + Acetyl-CoA + CO2 + 2 H+ <=> 2 Oxidized ferredoxin + Pyruvate + CoA (R01196, EC 1.2.7.1). Catalysed by pyruvate-ferredoxin/flavodoxin oxidoreductase: CDCO157_1843.
4-Coumarate <=> 4-Hydroxystyrene. 4-Coumarate <=> 4-Hydroxystyrene + CO2 (R02952, EC 4.1.1.102). Catalysed by flavin prenyltransferase: CDCO157_2959, CDCO157_3353.
Sinapyl alcohol <=> Syringyl lignin (R03919, EC 1.11.1.21). Catalysed by catalase-peroxidase: CDCO157_4612, katG (CDCO157_A0078B).
L-Tyrosine <=> 3-(4-Hydroxyphenyl)pyruvate. L-Tyrosine + 2-Oxoglutarate <=> 3-(4-Hydroxyphenyl)pyruvate + L-Glutamate (R00734, EC 2.6.1.1, 2.6.1.57, 2.6.1.9). Catalysed by aspartate aminotransferase: CDCO157_0987; histidinol-phosphate aminotransferase: CDCO157_2604; aromatic-amino-acid transaminase: CDCO157_4719.
Coniferyl alcohol <=> Guaiacyl lignin (R02596, EC 1.11.1.21). Catalysed by catalase-peroxidase: CDCO157_4612, katG.
4-Coumaryl alcohol <=> p-Hydroxyphenyl lignin (R04007, EC 1.11.1.21). Catalysed by catalase-peroxidase: CDCO157_4612, katG.
Dimethylallyl diphosphate <=> tRNA containing 6-isopentenyladenosine. Dimethylallyl diphosphate + tRNA adenine <=> Diphosphate + tRNA containing 6-isopentenyladenosine (R01122, EC 2.5.1.75). Catalysed by tRNA dimethylallyltransferase: miaA (CDCO157_4833).
Dimethylallyl diphosphate <=> 1-Hydroxy-2-methyl-2-butenyl 4-diphosphate. Dimethylallyl diphosphate + 2 Oxidized ferredoxin + H2O <=> 1-Hydroxy-2-methyl-2-butenyl 4-diphosphate + 2 Reduced ferredoxin + 2 H+ (R08210, EC 1.17.7.4). Catalysed by 4-hydroxy-3-methylbut-2-en-1-yl diphosphate reductase: ispH.
Menaquinone <=> Menaquinol. Menaquinone + H+ + NADH <=> Menaquinol + NAD+ (R02964, EC 1.6.5.2). Catalysed by NAD(P)H dehydrogenase (quinone): CDCO157_1122A; NAD(P)H dehydrogenase (quinone): CDCO157_4875.
Isochorismate <=> (2S,3S)-2,3-Dihydro-2,3-dihydroxybenzoate. Isochorismate + H2O <=> (2S,3S)-2,3-Dihydro-2,3-dihydroxybenzoate + Pyruvate (R03037, EC 3.3.2.1). Catalysed by bifunctional isochorismate lyase / aryl carrier protein: CDCO157_0619.
(2S,3S)-2,3-Dihydro-2,3-dihydroxybenzoate <=> 2,3-Dihydroxybenzoate. (2S,3S)-2,3-Dihydro-2,3-dihydroxybenzoate + NAD+ <=> 2,3-Dihydroxybenzoate + NADH + H+ (R01505, EC 1.3.1.28). Catalysed by 2,3-dihydro-2,3-dihydroxybenzoate dehydrogenase: CDCO157_0620.
2,3-Dihydroxybenzoate <=> Enterochelin. 6 ATP + 3 2,3-Dihydroxybenzoate + 3 L-Serine <=> Enterochelin + 6 AMP + 6 Diphosphate (R07644, EC 6.3.2.14). Catalysed by bifunctional isochorismate lyase / aryl carrier protein: CDCO157_0619; enterobactin synthetase component D / holo-[acyl-carrier protein] synthase: CDCO157_0606; 2,3-dihydroxybenzoate---[aryl-carrier protein] ligase: entE (CDCO157_0618); L-serine---[L-seryl-carrier protein] ligase: entF (CDCO157_0610).
Phylloquinol <=> Phylloquinone. Phylloquinone + NADH + H+ <=> Phylloquinol + NAD+ (R03816, EC 1.6.5.2). Catalysed by NAD(P)H dehydrogenase (quinone): CDCO157_1122A; NAD(P)H dehydrogenase (quinone): CDCO157_4875.
L-Valine <=> 3-Methyl-2-oxobutanoic acid. L-Valine + Pyruvate <=> 3-Methyl-2-oxobutanoic acid + L-Alanine (R01215, EC 2.6.1.66). Catalysed by valine--pyruvate aminotransferase: avtA (CDCO157_4192); alanine-synthesizing transaminase: CDCO157_2938.
2-Oxoglutarate <=> Succinyl-CoA. 2-Oxoglutarate + CoA + NAD+ <=> Succinyl-CoA + CO2 + NADH + H+ (R08549, EC 1.2.1.105). Catalysed by 2-oxoglutarate dehydrogenase E1 component: sucA (CDCO157_0731); dihydrolipoyl dehydrogenase: lpdA; 2-oxoglutarate dehydrogenase E2 component (dihydrolipoamide succinyltransferase): CDCO157_0732.
L-Glutamate <=> 2-Oxoglutarate. 2 L-Glutamate + NADP+ <=> L-Glutamine + 2-Oxoglutarate + NADPH + H+ (R00114, EC 1.4.1.13). Catalysed by glutamate synthase (NADPH) large chain: gltB (CDCO157_3832); glutamate synthase (NADPH) small chain: gltD (CDCO157_3833).
L-Glutamate <=> L-Glutamyl 5-phosphate. ATP + L-Glutamate <=> ADP + L-Glutamyl 5-phosphate (R00239, EC 2.7.2.11). Catalysed by glutamate 5-kinase: CDCO157_0266.
L-Glutamate <=> N-Acetyl-L-glutamate. Acetyl-CoA + L-Glutamate <=> CoA + N-Acetyl-L-glutamate (R00259, EC 2.3.1.1). Catalysed by amino-acid N-acetyltransferase: CDCO157_3430.
N-Acetyl-L-glutamate <=> N-Acetyl-L-glutamate 5-phosphate. ATP + N-Acetyl-L-glutamate <=> ADP + N-Acetyl-L-glutamate 5-phosphate (R02649, EC 2.7.2.8). Catalysed by acetylglutamate kinase: CDCO157_4628.
Uroporphyrinogen I <=> Coproporphyrinogen I. Uroporphyrinogen I <=> Coproporphyrinogen I + 4 CO2 (R04972, EC 4.1.1.37). Catalysed by uroporphyrinogen decarboxylase: hemE.
Heme <=> Heme O. Heme + H2O + trans,trans-Farnesyl diphosphate <=> Heme O + Diphosphate (R07411, EC 2.5.1.141). Catalysed by heme o synthase: CDCO157_0470.
3-Phospho-D-glycerate <=> 3-Phospho-D-glyceroyl phosphate. ATP + 3-Phospho-D-glycerate <=> ADP + 3-Phospho-D-glyceroyl phosphate (R01512, EC 2.7.2.3). Catalysed by phosphoglycerate kinase: pgk (CDCO157_3548).
3-Phospho-D-glycerate <=> 3-Phosphonooxypyruvate. 3-Phospho-D-glycerate + NAD+ <=> 3-Phosphonooxypyruvate + NADH + H+ (R01513, EC 1.1.1.95). Catalysed by D-3-phosphoglycerate dehydrogenase / 2-oxoglutarate reductase: CDCO157_3537.
L-Serine <=> Pyruvate. L-Serine <=> Pyruvate + Ammonia (R00220, EC 4.3.1.17, 4.3.1.19). Catalysed by L-serine dehydratase: CDCO157_2357, CDCO157_3412, CDCO157_3733; threonine dehydratase: CDCO157_3738, CDCO157_4442.
L-Serine <=> O-Phospho-L-serine. O-Phospho-L-serine + H2O <=> L-Serine + Orthophosphate (R00582, EC 3.1.3.3). Catalysed by phosphoserine phosphatase: serB (CDCO157_5030).
O-Phospho-L-serine <=> 3-Phosphonooxypyruvate. O-Phospho-L-serine + 2-Oxoglutarate <=> 3-Phosphonooxypyruvate + L-Glutamate (R04173, EC 2.6.1.52). Catalysed by phosphoserine aminotransferase: CDCO157_0966.
L-Cystathionine <=> L-Homocysteine. L-Cystathionine + H2O <=> L-Homocysteine + Ammonia + Pyruvate (R01286, EC 4.4.1.13). Catalysed by cysteine-S-conjugate beta-lyase: CDCO157_3635; cysteine-S-conjugate beta-lyase: CDCO157_2163.
L-Homocysteine <=> L-Methionine. 5-Methyltetrahydrofolate + L-Homocysteine <=> Tetrahydrofolate + L-Methionine (R00946, EC 2.1.1.13). Catalysed by 5-methyltetrahydrofolate--homocysteine methyltransferase: metH (CDCO157_4678).
2-(2'-Methylthio)ethylmalic acid <=> 3-(2'-Methylthio)ethylmalic acid (R08620, EC 4.2.1.170). Catalysed by 3-isopropylmalate/(R)-2-methylmalate dehydratase large subunit: CDCO157_0075.
2-Oxo-5-methylthiopentanoic acid <=> Homomethionine. 2-Oxo-5-methylthiopentanoic acid + L-Amino acid <=> Homomethionine + 2-Oxo acid (R08622, EC 2.6.1.-). Catalysed by branched-chain amino acid aminotransferase: CDCO157_4440.
L-Homocysteine <=> L-Methionine. 5-Methyltetrahydropteroyltri-L-glutamate + L-Homocysteine <=> Tetrahydropteroyltri-L-glutamate + L-Methionine (R04405, EC 2.1.1.14). Catalysed by 5-methyltetrahydropteroyltriglutamate--homocysteine methyltransferase: CDCO157_4497.
D-Glycerate <=> 2-Phospho-D-glycerate. D-Glycerate + ATP <=> 2-Phospho-D-glycerate + ADP (R08572, EC 2.7.1.165). Catalysed by glycerate 2-kinase: CDCO157_0559, CDCO157_3743.
2-Phospho-D-glycerate <=> Phosphoenolpyruvate. 2-Phospho-D-glycerate <=> Phosphoenolpyruvate + H2O (R00658, EC 4.2.1.11). Catalysed by enolase 1/2/3: eno (CDCO157_3394).
2-Phospho-D-glycerate <=> 3-Phospho-D-glycerate (R01518, EC 5.4.2.11, 5.4.2.12). Catalysed by 2,3-bisphosphoglycerate-dependent phosphoglycerate mutase: CDCO157_0763; 2,3-bisphosphoglycerate-independent phosphoglycerate mutase: CDCO157_4227; 2,3-bisphosphoglycerate-dependent phosphoglycerate mutase: CDCO157_5037.
Ammonia <=> Carbamoyl phosphate. ATP + Ammonia + HCO3- <=> ADP + Carbamoyl phosphate + H2O (R00150, EC 2.7.2.2). Catalysed by carbamate kinase: CDCO157_0360, CDCO157_0566, CDCO157_3500.
Ammonia <=> L-Glutamine. L-Glutamine + H2O <=> L-Glutamate + Ammonia (R00256, EC 3.5.1.2, 6.3.5.5). Catalysed by glutaminase: CDCO157_0526, CDCO157_1971; carbamoyl-phosphate synthase large subunit: carB; carbamoyl-phosphate synthase small subunit: CDCO157_0033.
L-Proline <=> (S)-1-Pyrroline-5-carboxylate. L-Proline + NAD+ <=> (S)-1-Pyrroline-5-carboxylate + NADH + H+ (R01248, EC 1.5.1.2). Catalysed by pyrroline-5-carboxylate reductase: proC (CDCO157_0424).
L-Proline <=> (S)-1-Pyrroline-5-carboxylate. L-Proline + NADP+ <=> (S)-1-Pyrroline-5-carboxylate + NADPH + H+ (R01251, EC 1.5.1.2). Catalysed by pyrroline-5-carboxylate reductase: proC.
L-Proline <=> (S)-1-Pyrroline-5-carboxylate. L-Proline + Quinone <=> (S)-1-Pyrroline-5-carboxylate + Hydroquinone (R01253, EC 1.5.5.2). Catalysed by RHH-type transcriptional regulator, proline utilization regulon repressor / proline dehydrogenase / delta 1-pyrroline-5-carboxylate dehydrogenase: putA (CDCO157_1205).
Links Glycerol and Glycerone. Glycerol + NAD+ <=> Glycerone + NADH + H+ (R01034, EC 1.1.1.6). Catalysed by glycerol dehydrogenase: gldA (CDCO157_4615).
Phosphatidate <=> CDP-diacylglycerol. CDP-diacylglycerol + H2O <=> CMP + Phosphatidate (R01797, EC 3.6.1.26). Catalysed by CDP-diacylglycerol pyrophosphatase: CDCO157_4583.
CDP-diacylglycerol <=> Phosphatidylserine. CDP-diacylglycerol + L-Serine <=> CMP + Phosphatidylserine (R01800, EC 2.7.8.8). Catalysed by CDP-diacylglycerol---serine O-phosphatidyltransferase: pssA (CDCO157_3218).
Phosphatidylserine <=> Phosphatidylethanolamine. Phosphatidylserine <=> Phosphatidylethanolamine + CO2 (R02055, EC 4.1.1.65). Catalysed by phosphatidylserine decarboxylase: psd (CDCO157_4825).
Phosphatidate <=> CDP-diacylglycerol. CTP + Phosphatidate <=> Diphosphate + CDP-diacylglycerol (R01799, EC 2.7.7.41). Catalysed by phosphatidate cytidylyltransferase: cdsA (CDCO157_0175), CDCO157_1855.
Phosphatidate <=> 1-Acyl-sn-glycerol 3-phosphate. Phosphatidate + CoA <=> 1-Acyl-sn-glycerol 3-phosphate + Acyl-CoA (R02241, EC 2.3.1.51). Catalysed by 1-acyl-sn-glycerol-3-phosphate acyltransferase: CDCO157_3645.
